1496.2546.PATRIC.KEGGprot.bhi (csbl/cdifficile_diet_interactions): Phenylalanine metabolism
Organism: an organism or community that the file does not name
15 reactions and 35 genes.
The model file names no subsystems; reactions are grouped by the subsystem or pathway that their identifiers have in BiGG, VMH, KEGG or MetaCyc, so a group may be only a fragment of its pathway.
Identifiers like cjj:CJJ81176_1004 are KEGG genes, often of other species, which seem to stand in for this genome's matching genes.

- Hippurate + H2O <-> Benzoate + Glycine in the cytosol. N-Benzoylglycine amidohydrolase (EC 3.5.1.32), encoded by cjj:CJJ81176_1004 or ear:CCG31310 or ngg:RG540_CH38170 or rjg:CCGE525_33350 or sht:KO02_09355 or bapi:BBC0122_000750 or cpau:EHF44_05290 or ngl:RG1141_CH37520 or neo:CYG48_17335 or bage:BADSM9389_38660 or roy:G3A56_12125.
- (E)-Cinnamate + NADH + H+ <-> Phenylpropanoate + NAD in the cytosol. Phenylpropanoate:NAD+ delta2-oxidoreductase (EC 1.3.1.31), encoded by tep:TepRe1_1798 or nth:Nther_1022 or twi:Thewi_0323.
- NADH + O2 + H+ + Phenylpropanoate -> cis-3-(3-carboxyethyl)-3,5-cyclohexadiene-1,2-diol + NAD in the cytosol. 3-phenylpropanoate,NADH:oxygen oxidoreductase (2,3-hydroxylating) (EC 1.14.12.19), encoded by mten:GWK48_09685.
- (5Z)-7-carboxy-3-oxohept-5-enoyl-CoA + CoA <-> 5-Carboxy-2-pentenoyl-CoA + Acetyl-CoA in the cytosol. 3-oxo-5,6-dehydrosuberyl-CoA thiolase (EC 2.3.1.16), encoded by nfa:NFA_41970.
- NAD + CoA + Acetaldehyde <-> NADH + Acetyl-CoA + H+ in the cytosol. Acetaldehyde Dehydrogenase (Acetylating) (EC 1.2.1.10), encoded by cdc:CD196_2753 or cdc:CD196_0353 or cdc:CD196_1792.
- Acetyl-CoA + Succinyl-CoA <-> 3-Oxoadipyl-CoA + CoA in the cytosol. Succinyl-CoA:acetyl-CoA C-acyltransferase (EC 2.3.1.-, 2.3.1.16, 2.3.1.174), no gene assigned.
- (3S)-3-Hydroxyadipyl-CoA + NAD <-> 3-Oxoadipyl-CoA + NADH + H+ in the cytosol. 3-Hydroxyadipyl-Coa Dehydrogenase (EC 1.1.1.157, 1.1.1.35), encoded by cdf:CD630_10580.
- 2-Oxepin-2(3H)-ylideneacetyl-CoA -> 2-(1,2-Epoxy-1,2-dihydrophenyl)acetyl-CoA in the cytosol. 2-(1,2-Epoxy-1,2-Dihydrophenyl)Acetyl-Coa Isomerase (EC 5.3.3.18), encoded by nfa:NFA_41970.
- Phenylpyruvate + L-Glutamate <-> L-Phenylalanine + 2-Oxoglutarate in the cytosol. Phenylalanine Transaminase (EC 2.6.1.1, 2.6.1.5, 2.6.1.57), encoded by cdf:CD630_15490 or mdv:C5Q96_00430 or cdf:CD630_01070 or pdc:CDIF630_03092 or cdf:CD630_13390 or tep:TepRe1_2041 or cdc:CD196_2223 or cdc:CD196_2064.
- O2 + L-Phenylalanine -> 2-Phenylacetamide + H2O + CO2 in the cytosol. L-Phenylalanine:oxygen 2-oxidoreductase (decarboxylating) (EC 1.11.1.21, 1.11.1.7, 1.13.12.9), no gene assigned.
- 2-Phenylacetamide + H2O + H+ <-> NH3 + PACT in the cytosol. 2-phenylacetamide amidohydrolase (EC 3.5.1.4), encoded by fbt:D770_25305 or lagg:B0E33_10030.
- PACT + ATP + CoA -> Phenylacetyl-CoA + PPi + AMP + 2 H+ in the cytosol. Phenylacetate-Coa Ligase (EC 6.2.1.30), encoded by dalk:DSCA_28400 or dwd:DSCW_47150 or dba:Dbac_1405.
- NADH + O2 + H+ + (E)-Cinnamate -> cis-3-(3-Carboxyethenyl)-3,5-cyclohexadiene-1,2-diol + NAD in the cytosol. trans-Cinnamate,NADH:oxygen oxidoreductase (2,3-hydroxylating) (EC 1.14.12.19), encoded by mten:GWK48_09685.
- Caffeoyl-CoA + S-Adenosyl-L-methionine <-> Feruloyl-CoA + S-Adenosyl-homocysteine + H+ in the cytosol. Caffeoyl-CoA O-methyltransferase (EC 2.1.1.104), encoded by bce:BC4378.
- O2 + Phenylpyruvate -> 2-Hydroxyphenylacetate + CO2 in the cytosol. Phenylpyruvate Dioxygenase (EC 1.13.11.27), encoded by eta:ETA_15010.